Streptomycin biosynthesis in Grimontia hollisae
Subsystem of KBase model GCF_001558255.1, a genome-scale metabolic model of Grimontia hollisae. It holds 6 reactions and 8 genes.
The model file names no subsystems; reactions are grouped by the subsystem or pathway that their identifiers have in BiGG, VMH, KEGG or MetaCyc, so a group may be only a fragment of its pathway.

1. dTTP:alpha-D-glucose-1-phosphate thymidylyltransferase (rxn01675_c0), EC 2.7.7.24
   Glucose-1-phosphate + TTP <=> PPi + dTDPglucose  (cytosol)
   Genes: btuC [AL542_RS17455]

2. dTDPglucose 4,6-hydro-lyase (rxn01997_c0), EC 4.2.1.46
   dTDPglucose => H2O + dTDP-4-oxo-6-deoxy-D-glucose  (cytosol)
   Genes: AL542_RS17440

3. dTDP-4-dehydro-6-deoxy-D-glucose 3,5-epimerase (rxn02000_c0), EC 5.1.3.13
   dTDP-4-oxo-6-deoxy-D-glucose <=> dTDP-4-oxo-L-rhamnose  (cytosol)
   Genes: btuD [AL542_RS17450]

4. dTDP-6-deoxy-L-mannose:NADP+ 4-oxidoreductase (rxn02003_c0), EC 1.1.1.133
   NADP + dTDP-rhamnose <=> NADPH + H+ + dTDP-4-oxo-L-rhamnose  (cytosol)
   Genes: AL542_RS17445

5. 1D-myo-Inositol 3-phosphate phosphohydrolase (rxn00883_c0), EC 3.1.3.25
   H2O + Inositol 3-phosphate => Phosphate + L-Inositol  (cytosol)
   Genes: AL542_RS16855 and dndE [AL542_RS13020]

6. myo-Inositol:NAD+ 2-oxidoreductase (rxn00879_c0), EC 1.1.1.18
   NAD + L-Inositol <=> NADH + H+ + 2-Inosose  (cytosol)
   Genes: AL542_RS13960 and AL542_RS13935